One subsystem of Path2Models BMID000000141988, a genome-scale metabolic model of Variovorax paradoxus (strain EPS): 18 reactions and 37 genes.
The model assigns no subsystems; reactions are grouped by the KEGG pathway of their KEGG reaction, so a group may be only a fragment of its pathway. Arrows are two-way because the pipeline did not curate directions.

- ATP + L-aspartate(1-) <=> 4-phosphonato-L-aspartic acid(2-) + ADP in the intracellular. ATP:L-aspartate 4-phosphotransferase (EC 2.7.2.4), encoded by Varpa_3501 or MetaCyc_GHGJ_3537_MONOMER.
- H(+) + 4-phosphonato-L-aspartic acid(2-) + NADPH <=> L-aspartate 4-semialdehyde + NADP(+) + phosphate in the intracellular. L-Aspartate-4-semialdehyde:NADP+ oxidoreductase (phosphorylating) (EC 1.2.1.11), encoded by Varpa_1564 or MetaCyc_GHGJ_1577_MONOMER.
- H(+) + NADH(2-) + L-aspartate 4-semialdehyde <=> L-homoserine zwitterion + NAD(+) in the intracellular. L-Homoserine:NAD+ oxidoreductase (EC 1.1.1.3), encoded by Varpa_2093 or Varpa_2989.
- H(+) + L-aspartate 4-semialdehyde + NADPH <=> L-homoserine zwitterion + NADP(+) in the intracellular. L-homoserine:NADP+ oxidoreductase (EC 1.1.1.3), encoded by Varpa_2093 or Varpa_2989 or MetaCyc_GHGJ_2113_MONOMER or MetaCyc_GHGJ_3016_MONOMER.
- H(+) + NADPH + (S)-2,3-dihydrodipicolinate <=> (S)-2,3,4,5-tetrahydrodipicolinate(2-) + NADP(+) in the intracellular. 2,3,4,5-Tetrahydrodipicolinate:NADP+ oxidoreductase (EC 1.3.1.26), encoded by Varpa_0435.
- H(+) + NADH(2-) + (S)-2,3-dihydrodipicolinate <=> (S)-2,3,4,5-tetrahydrodipicolinate(2-) + NAD(+) in the intracellular. 2,3,4,5-Tetrahydrodipicolinate:NAD+ oxidoreductase (EC 1.3.1.26), encoded by Varpa_0435.
- H2O + (S)-2,3,4,5-tetrahydrodipicolinate(2-) + succinyl-CoA(5-) <=> CoA + L-2-succinylamino-6-oxoheptanedioate(3-) in the intracellular. Succinyl-CoA:2,3,4,5-tetrahydropyridine-2,6-dicarboxylate N-succinyltransferase (EC 2.3.1.117), encoded by Varpa_2814.
- L-2-succinylamino-6-oxoheptanedioate(3-) + L-glutamate <=> N-(3-carboxylatopropionyl)-LL-2,6-diaminopimelate(2-) + 2-oxoglutarate in the intracellular. N-Succinyl-L-2,6-diaminoheptanedioate:2-oxoglutarate amino-transferase (EC 2.6.1.17), encoded by Varpa_2815 or MetaCyc_GHGJ_2841_MONOMER.
- 2-oxoglutarate + L-2-aminoadipate <=> 2-oxoadipate(2-) + L-glutamate in the intracellular. L-2-aminoadipate:2-oxoglutarate aminotransferase (EC 2.6.1.39), encoded by Varpa_0764.
- succinate(2-) + (2S,6S)-2,6-diaminopimelic acid dizwitterion <=> N-(3-carboxylatopropionyl)-LL-2,6-diaminopimelate(2-) + H2O in the intracellular. N-Succinyl-LL-2,6-diaminoheptanedioate amidohydrolase (EC 3.5.1.18), encoded by Varpa_2812 or MetaCyc_GHGJ_2838_MONOMER.
- H(+) + H2O + (S)-2,3,4,5-tetrahydrodipicolinate(2-) <=> (S)-2-amino-6-oxopimelate in the intracellular. R04336 (EC 3.5.99.-), no gene assigned.
- pyruvate + L-aspartate 4-semialdehyde <=> H(+) + H2O + (4S)-4-hydroxy-2,3,4,5-tetrahydro-(2S)-dipicolinate in the intracellular. L-aspartate-4-semialdehyde hydro-lyase [adding pyruvate and cyclizing; (2S,4S)-4-hydroxy-2,3,4,5-tetrahydrodipicolinate-forming] (EC 4.3.3.-, 4.3.3.7), encoded by Varpa_1121 or Varpa_1807 or Varpa_2098 or Varpa_2181 or Varpa_5951 or MetaCyc_GHGJ_1133_MONOMER or MetaCyc_GHGJ_1825_MONOMER or MetaCyc_GHGJ_2118_MONOMER or MetaCyc_GHGJ_2201_MONOMER or MetaCyc_GHGJ_6016_MONOMER.
- H(+) + UDP-N-acetylmuramoyl-L-alanyl-D-glutamyl-6-carboxy-L-lysyl-D-alanyl-D-alanine + ADP + phosphate <=> UDP-N-acetylmuramoyl-L-alanyl-D-gamma-glutamyl-meso-2,6-diaminoheptanedioate(4-) + ATP + D-alanyl-D-alanine in the intracellular. UDP-N-acetylmuramoyl-L-alanyl-D-glutamyl-meso-2,6-diaminoheptanedioate:D-alanyl-D-alanine ligase(ADP-forming) (EC 6.3.2.10, 6.3.2.15), encoded by Varpa_0975 or MetaCyc_GHGJ_987_MONOMER or MetaCyc_GHGJ_1118_MONOMER.
- H(+) + UDP-N-acetylmuramoyl-L-alanyl-D-gamma-glutamyl-meso-2,6-diaminoheptanedioate(4-) + ADP + phosphate <=> ATP + meso-2,6-diaminopimelic acid dizwitterion + UDP-N-acetylmuramoyl-L-alanyl-D-glutamate(4-) in the intracellular. UDP-N-acetylmuramoyl-L-alanyl-D-glutamate:(L)-meso-2,6-diaminoheptanedioate gamma-ligase (ADP-forming) (EC 6.3.2.13), encoded by Varpa_0974 or MetaCyc_GHGJ_986_MONOMER.
- (2S,6S)-2,6-diaminopimelic acid dizwitterion <=> meso-2,6-diaminopimelic acid dizwitterion in the intracellular. LL-2,6-Diaminoheptanedioate 2-epimerase (EC 5.1.1.7), encoded by Varpa_0959 or MetaCyc_GHGJ_971_MONOMER.
- H(+) + meso-2,6-diaminopimelic acid dizwitterion <=> CO(2) + L-lysinium(1+) in the intracellular. meso-2,6-diaminoheptanedioate carboxy-lyase (L-lysine-forming) (EC 4.1.1.20), encoded by Varpa_1222 or MetaCyc_GHGJ_1234_MONOMER.
- H2O + but-1-ene-1,2,4-tricarboxylate <=> (2R)-homocitrate in the intracellular. 2-Hydroxybutane-1,2,4-tricarboxylate hydro-lyase (EC 4.2.1.114, 4.2.1.36, 4.2.1.79), encoded by Varpa_1593 or Varpa_3645.
- H2O + but-1-ene-1,2,4-tricarboxylate <=> (1R,2S)-homoisocitrate in the intracellular. Homoisocitrate hydro-lyase (EC 4.2.1.114, 4.2.1.36), encoded by MetaCyc_GHGJ_833_MONOMER.

Genes: Varpa_3501, MetaCyc_GHGJ_3537_MONOMER, Varpa_1564, MetaCyc_GHGJ_1577_MONOMER, Varpa_2093, Varpa_2989, MetaCyc_GHGJ_2113_MONOMER, MetaCyc_GHGJ_3016_MONOMER, Varpa_0975, MetaCyc_GHGJ_987_MONOMER, MetaCyc_GHGJ_1118_MONOMER, Varpa_1121, Varpa_1807, Varpa_2098, Varpa_2181, Varpa_5951, MetaCyc_GHGJ_1133_MONOMER, MetaCyc_GHGJ_1825_MONOMER, MetaCyc_GHGJ_2118_MONOMER, MetaCyc_GHGJ_2201_MONOMER, MetaCyc_GHGJ_6016_MONOMER, Varpa_0435, Varpa_2814, Varpa_2815, MetaCyc_GHGJ_2841_MONOMER, Varpa_2812, MetaCyc_GHGJ_2838_MONOMER, Varpa_0959, MetaCyc_GHGJ_971_MONOMER, Varpa_1222, MetaCyc_GHGJ_1234_MONOMER, Varpa_0764, Varpa_0974, MetaCyc_GHGJ_986_MONOMER, Varpa_1593, Varpa_3645, MetaCyc_GHGJ_833_MONOMER

Subsystem: Lysine biosynthesis